One subsystem of Path2Models BMID000000141294, a genome-scale metabolic model of Bifidobacterium animalis subsp. lactis (strain DSM 10140 / JCM 10602 / LMG 18314): 2 reactions and 2 genes.
The model assigns no subsystems; reactions are grouped by the KEGG pathway of their KEGG reaction, so a group may be only a fragment of its pathway. Arrows are two-way because the pipeline did not curate directions.

1. L-tyrosine:2-oxoglutarate aminotransferase, EC 2.6.1.1, 2.6.1.5, 2.6.1.57, 2.6.1.9
   2-oxoglutarate + L-tyrosine zwitterion ⇌ 3-(4-hydroxyphenyl)pyruvate + L-glutamate  (intracellular)
   Genes: BALAT_RS01270 or BALAT_RS06070

2. L-Tyrosine:oxygen oxidoreductase (deaminating), EC 1.4.3.2
   H(+) + H2O + dioxygen + L-tyrosine zwitterion ⇌ H(+) + NH4(+) + 3-(4-hydroxyphenyl)pyruvate + hydrogen peroxide  (intracellular)
   Genes: BALAT_RS01270 or BALAT_RS06070

Genes: BALAT_RS01270, BALAT_RS06070

Subsystem: Isoquinoline alkaloid biosynthesis